Brevibacterium_linens_Metacyc (JunGeng/Microbiota-D3): L-ascorbate biosynthesis I (L-galactose pathway)
Organism: Brevibacterium linens
3 reactions and 3 genes.

1. GDP-D-mannose pyrophosphorylase;mannose-1-phosphate-guanyltransferase;mannose-1-phosphate guanylyltransferase (2.7.7.13-RXN), EC 2.7.7.13
   GTP + alpha-D-mannose 1-phosphate + H+ => GDP-alpha-D-mannose + diphosphate  (system)
   Genes: WP_062862059.1

2. phosphomannomutase;phosphomannose mutase (PHOSMANMUT-RXN), EC 5.4.2.8
   alpha-D-mannose 1-phosphate <=> D-mannose-6-phosphate  (system)
   Genes: WP_082819318.1

3. phosphomannose isomerase;mannose-6-phosphate isomerase (MANNPISOM-RXN), EC 5.3.1.8
   D-mannose-6-phosphate <=> beta-D-fructofuranose 6-phosphate  (system)
   Genes: WP_062861415.1

Genes: WP_062862059.1, WP_082819318.1, WP_062861415.1